One subsystem of blankName (saracardoso/Metabolic_Models), a genome-scale metabolic model of Homo sapiens: 24 reactions and 13 genes.

1. MAR05151
   1827 ATP + 13 glycyl-tRNA(gly) + 1828 H2O + 63 L-alanyl-tRNA(ala) + 27 L-arginyl-tRNA(arg) + 17 L-asparaginyl-tRNA(asn) + 36 L-aspartyl-tRNA(asp) + 35 L-cysteinyl-tRNA(cys) + 20 L-glutaminyl-tRNA(gln) + 62 L-glutamyl-tRNA(glu) + 16 L-histidyl-tRNA(his) + 9 L-isoleucyl-tRNA(ile) + 64 L-leucyl-tRNA(leu) + 60 L-lysyl-tRNA(lys) + 7 L-methionyl-tRNA(met) + 35 L-phenylalanyl-tRNA(phe) + 24 L-prolyl-tRNA(pro) + 28 L-seryl-tRNA(ser) + 29 L-threonyl-tRNA(thr) + 2 L-tryptophanyl-tRNA(trp) + 19 L-tyrosyl-tRNA(tyr) + 43 L-valyl-tRNA(val) => 1827 ADP + albumin + 2425 H+ + 1827 Pi + 63 tRNA(ala) + 27 tRNA(arg) + 17 tRNA(asn) + 36 tRNA(asp) + 35 tRNA(cys) + 20 tRNA(gln) + 62 tRNA(glu) + 13 tRNA(gly) + 16 tRNA(his) + 9 tRNA(ile) + 64 tRNA(leu) + 60 tRNA(lys) + 7 tRNA(met) + 35 tRNA(phe) + 24 tRNA(pro) + 28 tRNA(ser) + 29 tRNA(thr) + 2 tRNA(trp) + 19 tRNA(tyr) + 43 tRNA(val)  (cytosol)
   Genes: ALB Closed in the default model.

2. MAR05152
   1269 ATP + 16 glycyl-tRNA(gly) + 1270 H2O + 34 L-alanyl-tRNA(ala) + 16 L-arginyl-tRNA(arg) + 19 L-asparaginyl-tRNA(asn) + 25 L-aspartyl-tRNA(asp) + 3 L-cysteinyl-tRNA(cys) + 17 L-glutaminyl-tRNA(gln) + 29 L-glutamyl-tRNA(glu) + 9 L-histidyl-tRNA(his) + 20 L-isoleucyl-tRNA(ile) + 59 L-leucyl-tRNA(leu) + 26 L-lysyl-tRNA(lys) + 14 L-methionyl-tRNA(met) + 25 L-phenylalanyl-tRNA(phe) + 16 L-prolyl-tRNA(pro) + 30 L-seryl-tRNA(ser) + 29 L-threonyl-tRNA(thr) + 3 L-tryptophanyl-tRNA(trp) + 9 L-tyrosyl-tRNA(tyr) + 24 L-valyl-tRNA(val) => 1269 ADP + antichymotrypsin + 1680 H+ + 1269 Pi + 34 tRNA(ala) + 16 tRNA(arg) + 19 tRNA(asn) + 25 tRNA(asp) + 3 tRNA(cys) + 17 tRNA(gln) + 29 tRNA(glu) + 16 tRNA(gly) + 9 tRNA(his) + 20 tRNA(ile) + 59 tRNA(leu) + 26 tRNA(lys) + 14 tRNA(met) + 25 tRNA(phe) + 16 tRNA(pro) + 30 tRNA(ser) + 29 tRNA(thr) + 3 tRNA(trp) + 9 tRNA(tyr) + 24 tRNA(val)  (cytosol)
   Genes: SERPINA3 Closed in the default model.

3. MAR05153
   1254 ATP + 24 glycyl-tRNA(gly) + 1255 H2O + 26 L-alanyl-tRNA(ala) + 7 L-arginyl-tRNA(arg) + 19 L-asparaginyl-tRNA(asn) + 24 L-aspartyl-tRNA(asp) + 3 L-cysteinyl-tRNA(cys) + 18 L-glutaminyl-tRNA(gln) + 32 L-glutamyl-tRNA(glu) + 13 L-histidyl-tRNA(his) + 20 L-isoleucyl-tRNA(ile) + 51 L-leucyl-tRNA(leu) + 34 L-lysyl-tRNA(lys) + 10 L-methionyl-tRNA(met) + 27 L-phenylalanyl-tRNA(phe) + 19 L-prolyl-tRNA(pro) + 25 L-seryl-tRNA(ser) + 30 L-threonyl-tRNA(thr) + 3 L-tryptophanyl-tRNA(trp) + 6 L-tyrosyl-tRNA(tyr) + 27 L-valyl-tRNA(val) => 1254 ADP + antitrypsin + 1657 H+ + 1254 Pi + 26 tRNA(ala) + 7 tRNA(arg) + 19 tRNA(asn) + 24 tRNA(asp) + 3 tRNA(cys) + 18 tRNA(gln) + 32 tRNA(glu) + 24 tRNA(gly) + 13 tRNA(his) + 20 tRNA(ile) + 51 tRNA(leu) + 34 tRNA(lys) + 10 tRNA(met) + 27 tRNA(phe) + 19 tRNA(pro) + 25 tRNA(ser) + 30 tRNA(thr) + 3 tRNA(trp) + 6 tRNA(tyr) + 27 tRNA(val)  (cytosol)
   Genes: SERPINA1 Closed in the default model.

4. MAR05154
   13683 ATP + 207 glycyl-tRNA(gly) + 13684 H2O + 275 L-alanyl-tRNA(ala) + 150 L-arginyl-tRNA(arg) + 247 L-asparaginyl-tRNA(asn) + 233 L-aspartyl-tRNA(asp) + 25 L-cysteinyl-tRNA(cys) + 230 L-glutaminyl-tRNA(gln) + 298 L-glutamyl-tRNA(glu) + 115 L-histidyl-tRNA(his) + 285 L-isoleucyl-tRNA(ile) + 533 L-leucyl-tRNA(leu) + 357 L-lysyl-tRNA(lys) + 79 L-methionyl-tRNA(met) + 224 L-phenylalanyl-tRNA(phe) + 171 L-prolyl-tRNA(pro) + 392 L-seryl-tRNA(ser) + 300 L-threonyl-tRNA(thr) + 37 L-tryptophanyl-tRNA(trp) + 151 L-tyrosyl-tRNA(tyr) + 252 L-valyl-tRNA(val) => 13683 ADP + apoB100 + 18220 H+ + 13683 Pi + 275 tRNA(ala) + 150 tRNA(arg) + 247 tRNA(asn) + 233 tRNA(asp) + 25 tRNA(cys) + 230 tRNA(gln) + 298 tRNA(glu) + 207 tRNA(gly) + 115 tRNA(his) + 285 tRNA(ile) + 533 tRNA(leu) + 357 tRNA(lys) + 79 tRNA(met) + 224 tRNA(phe) + 171 tRNA(pro) + 392 tRNA(ser) + 300 tRNA(thr) + 37 tRNA(trp) + 151 tRNA(tyr) + 252 tRNA(val)  (cytosol)
   Genes: APOB Closed in the default model.

5. MAR05155
   372 ATP + 6 glycyl-tRNA(gly) + 373 H2O + 11 L-alanyl-tRNA(ala) + 9 L-arginyl-tRNA(arg) + L-asparaginyl-tRNA(asn) + 8 L-aspartyl-tRNA(asp) + 2 L-cysteinyl-tRNA(cys) + 7 L-glutaminyl-tRNA(gln) + 5 L-glutamyl-tRNA(glu) + L-histidyl-tRNA(his) + 4 L-isoleucyl-tRNA(ile) + 20 L-leucyl-tRNA(leu) + 4 L-lysyl-tRNA(lys) + 5 L-methionyl-tRNA(met) + 3 L-phenylalanyl-tRNA(phe) + 9 L-prolyl-tRNA(pro) + 8 L-seryl-tRNA(ser) + 6 L-threonyl-tRNA(thr) + 4 L-tyrosyl-tRNA(tyr) + 11 L-valyl-tRNA(val) => 372 ADP + apo-[ACP] + 496 H+ + 372 Pi + 11 tRNA(ala) + 9 tRNA(arg) + tRNA(asn) + 8 tRNA(asp) + 2 tRNA(cys) + 7 tRNA(gln) + 5 tRNA(glu) + 6 tRNA(gly) + tRNA(his) + 4 tRNA(ile) + 20 tRNA(leu) + 4 tRNA(lys) + 5 tRNA(met) + 3 tRNA(phe) + 9 tRNA(pro) + 8 tRNA(ser) + 6 tRNA(thr) + 4 tRNA(tyr) + 11 tRNA(val)  (cytosol) Closed in the default model.

6. MAR05156
   261 ATP + 3 glycyl-tRNA(gly) + 262 H2O + 3 L-alanyl-tRNA(ala) + L-arginyl-tRNA(arg) + L-asparaginyl-tRNA(asn) + 13 L-aspartyl-tRNA(asp) + L-cysteinyl-tRNA(cys) + 3 L-glutaminyl-tRNA(gln) + 9 L-glutamyl-tRNA(glu) + L-histidyl-tRNA(his) + 8 L-isoleucyl-tRNA(ile) + 10 L-leucyl-tRNA(leu) + 7 L-lysyl-tRNA(lys) + 5 L-methionyl-tRNA(met) + 3 L-phenylalanyl-tRNA(phe) + 5 L-prolyl-tRNA(pro) + 3 L-seryl-tRNA(ser) + L-threonyl-tRNA(thr) + 4 L-tyrosyl-tRNA(tyr) + 6 L-valyl-tRNA(val) => 261 ADP + 334 H+ + mitoApo-[ACP] + 261 Pi + 3 tRNA(ala) + tRNA(arg) + tRNA(asn) + 13 tRNA(asp) + tRNA(cys) + 3 tRNA(gln) + 9 tRNA(glu) + 3 tRNA(gly) + tRNA(his) + 8 tRNA(ile) + 10 tRNA(leu) + 7 tRNA(lys) + 5 tRNA(met) + 3 tRNA(phe) + 5 tRNA(pro) + 3 tRNA(ser) + tRNA(thr) + 4 tRNA(tyr) + 6 tRNA(val)  (cytosol) Closed in the default model.

7. MAR05157
   249 ATP + 3 glycyl-tRNA(gly) + 250 H2O + 5 L-alanyl-tRNA(ala) + 4 L-arginyl-tRNA(arg) + L-asparaginyl-tRNA(asn) + 4 L-aspartyl-tRNA(asp) + 3 L-glutaminyl-tRNA(gln) + 8 L-glutamyl-tRNA(glu) + 4 L-isoleucyl-tRNA(ile) + 12 L-leucyl-tRNA(leu) + 9 L-lysyl-tRNA(lys) + 2 L-methionyl-tRNA(met) + 4 L-phenylalanyl-tRNA(phe) + 4 L-prolyl-tRNA(pro) + 9 L-seryl-tRNA(ser) + 3 L-threonyl-tRNA(thr) + L-tryptophanyl-tRNA(trp) + 7 L-valyl-tRNA(val) => 249 ADP + apoC1 + 333 H+ + 249 Pi + 5 tRNA(ala) + 4 tRNA(arg) + tRNA(asn) + 4 tRNA(asp) + 3 tRNA(gln) + 8 tRNA(glu) + 3 tRNA(gly) + 4 tRNA(ile) + 12 tRNA(leu) + 9 tRNA(lys) + 2 tRNA(met) + 4 tRNA(phe) + 4 tRNA(pro) + 9 tRNA(ser) + 3 tRNA(thr) + tRNA(trp) + 7 tRNA(val)  (cytosol)
   Genes: APOC1 Closed in the default model.

8. MAR05158
   303 ATP + 5 glycyl-tRNA(gly) + 304 H2O + 7 L-alanyl-tRNA(ala) + 2 L-arginyl-tRNA(arg) + L-asparaginyl-tRNA(asn) + 4 L-aspartyl-tRNA(asp) + 8 L-glutaminyl-tRNA(gln) + 8 L-glutamyl-tRNA(glu) + L-isoleucyl-tRNA(ile) + 15 L-leucyl-tRNA(leu) + 6 L-lysyl-tRNA(lys) + 3 L-methionyl-tRNA(met) + 4 L-phenylalanyl-tRNA(phe) + 5 L-prolyl-tRNA(pro) + 9 L-seryl-tRNA(ser) + 10 L-threonyl-tRNA(thr) + L-tryptophanyl-tRNA(trp) + 5 L-tyrosyl-tRNA(tyr) + 7 L-valyl-tRNA(val) => 303 ADP + apoC2 + 400 H+ + 303 Pi + 7 tRNA(ala) + 2 tRNA(arg) + tRNA(asn) + 4 tRNA(asp) + 8 tRNA(gln) + 8 tRNA(glu) + 5 tRNA(gly) + tRNA(ile) + 15 tRNA(leu) + 6 tRNA(lys) + 3 tRNA(met) + 4 tRNA(phe) + 5 tRNA(pro) + 9 tRNA(ser) + 10 tRNA(thr) + tRNA(trp) + 5 tRNA(tyr) + 7 tRNA(val)  (cytosol)
   Genes: APOC2 Closed in the default model.

9. MAR05159
   297 ATP + 3 glycyl-tRNA(gly) + 298 H2O + 15 L-alanyl-tRNA(ala) + 4 L-arginyl-tRNA(arg) + 7 L-aspartyl-tRNA(asp) + 6 L-glutaminyl-tRNA(gln) + 5 L-glutamyl-tRNA(glu) + L-histidyl-tRNA(his) + 11 L-leucyl-tRNA(leu) + 6 L-lysyl-tRNA(lys) + 3 L-methionyl-tRNA(met) + 4 L-phenylalanyl-tRNA(phe) + 3 L-prolyl-tRNA(pro) + 12 L-seryl-tRNA(ser) + 5 L-threonyl-tRNA(thr) + 3 L-tryptophanyl-tRNA(trp) + 2 L-tyrosyl-tRNA(tyr) + 9 L-valyl-tRNA(val) => 297 ADP + apoC3 + 394 H+ + 297 Pi + 15 tRNA(ala) + 4 tRNA(arg) + 7 tRNA(asp) + 6 tRNA(gln) + 5 tRNA(glu) + 3 tRNA(gly) + tRNA(his) + 11 tRNA(leu) + 6 tRNA(lys) + 3 tRNA(met) + 4 tRNA(phe) + 3 tRNA(pro) + 12 tRNA(ser) + 5 tRNA(thr) + 3 tRNA(trp) + 2 tRNA(tyr) + 9 tRNA(val)  (cytosol)
   Genes: APOC3 Closed in the default model.

10. MAR05160
   8022 ATP + 262 glycyl-tRNA(gly) + 8023 H2O + 134 L-alanyl-tRNA(ala) + 134 L-arginyl-tRNA(arg) + 138 L-asparaginyl-tRNA(asn) + 176 L-aspartyl-tRNA(asp) + 48 L-cysteinyl-tRNA(cys) + 110 L-glutaminyl-tRNA(gln) + 186 L-glutamyl-tRNA(glu) + 62 L-histidyl-tRNA(his) + 104 L-isoleucyl-tRNA(ile) + 166 L-leucyl-tRNA(leu) + 154 L-lysyl-tRNA(lys) + 48 L-methionyl-tRNA(met) + 98 L-phenylalanyl-tRNA(phe) + 114 L-prolyl-tRNA(pro) + 278 L-seryl-tRNA(ser) + 182 L-threonyl-tRNA(thr) + 60 L-tryptophanyl-tRNA(trp) + 98 L-tyrosyl-tRNA(tyr) + 122 L-valyl-tRNA(val) => 8022 ADP + fibrinogen + 10622 H+ + 8022 Pi + 134 tRNA(ala) + 134 tRNA(arg) + 138 tRNA(asn) + 176 tRNA(asp) + 48 tRNA(cys) + 110 tRNA(gln) + 186 tRNA(glu) + 262 tRNA(gly) + 62 tRNA(his) + 104 tRNA(ile) + 166 tRNA(leu) + 154 tRNA(lys) + 48 tRNA(met) + 98 tRNA(phe) + 114 tRNA(pro) + 278 tRNA(ser) + 182 tRNA(thr) + 60 tRNA(trp) + 98 tRNA(tyr) + 122 tRNA(val)  (cytosol)
   Genes: FGA Closed in the default model.

11. MAR05161
   1218 ATP + 31 glycyl-tRNA(gly) + 1219 H2O + 30 L-alanyl-tRNA(ala) + 9 L-arginyl-tRNA(arg) + 21 L-asparaginyl-tRNA(asn) + 25 L-aspartyl-tRNA(asp) + 12 L-cysteinyl-tRNA(cys) + 17 L-glutaminyl-tRNA(gln) + 25 L-glutamyl-tRNA(glu) + 13 L-histidyl-tRNA(his) + 18 L-isoleucyl-tRNA(ile) + 31 L-leucyl-tRNA(leu) + 35 L-lysyl-tRNA(lys) + 5 L-methionyl-tRNA(met) + 8 L-phenylalanyl-tRNA(phe) + 21 L-prolyl-tRNA(pro) + 18 L-seryl-tRNA(ser) + 22 L-threonyl-tRNA(thr) + 8 L-tryptophanyl-tRNA(trp) + 21 L-tyrosyl-tRNA(tyr) + 36 L-valyl-tRNA(val) => 1218 ADP + 1618 H+ + haptoglobin + 1218 Pi + 30 tRNA(ala) + 9 tRNA(arg) + 21 tRNA(asn) + 25 tRNA(asp) + 12 tRNA(cys) + 17 tRNA(gln) + 25 tRNA(glu) + 31 tRNA(gly) + 13 tRNA(his) + 18 tRNA(ile) + 31 tRNA(leu) + 35 tRNA(lys) + 5 tRNA(met) + 8 tRNA(phe) + 21 tRNA(pro) + 18 tRNA(ser) + 22 tRNA(thr) + 8 tRNA(trp) + 21 tRNA(tyr) + 36 tRNA(val)  (cytosol) Closed in the default model.

12. MAR05162
   2430 ATP + 62 glycyl-tRNA(gly) + 2431 H2O + 37 L-alanyl-tRNA(ala) + 42 L-arginyl-tRNA(arg) + 40 L-asparaginyl-tRNA(asn) + 36 L-aspartyl-tRNA(asp) + 48 L-cysteinyl-tRNA(cys) + 31 L-glutaminyl-tRNA(gln) + 56 L-glutamyl-tRNA(glu) + 24 L-histidyl-tRNA(his) + 22 L-isoleucyl-tRNA(ile) + 48 L-leucyl-tRNA(leu) + 49 L-lysyl-tRNA(lys) + 11 L-methionyl-tRNA(met) + 21 L-phenylalanyl-tRNA(phe) + 69 L-prolyl-tRNA(pro) + 56 L-seryl-tRNA(ser) + 61 L-threonyl-tRNA(thr) + 19 L-tryptophanyl-tRNA(trp) + 30 L-tyrosyl-tRNA(tyr) + 48 L-valyl-tRNA(val) => 2430 ADP + 3239 H+ + 2430 Pi + plasminogen + 37 tRNA(ala) + 42 tRNA(arg) + 40 tRNA(asn) + 36 tRNA(asp) + 48 tRNA(cys) + 31 tRNA(gln) + 56 tRNA(glu) + 62 tRNA(gly) + 24 tRNA(his) + 22 tRNA(ile) + 48 tRNA(leu) + 49 tRNA(lys) + 11 tRNA(met) + 21 tRNA(phe) + 69 tRNA(pro) + 56 tRNA(ser) + 61 tRNA(thr) + 19 tRNA(trp) + 30 tRNA(tyr) + 48 tRNA(val)  (cytosol)
   Genes: PLG Closed in the default model.

13. MAR05163
   1866 ATP + 49 glycyl-tRNA(gly) + 1867 H2O + 42 L-alanyl-tRNA(ala) + 44 L-arginyl-tRNA(arg) + 25 L-asparaginyl-tRNA(asn) + 35 L-aspartyl-tRNA(asp) + 26 L-cysteinyl-tRNA(cys) + 26 L-glutaminyl-tRNA(gln) + 51 L-glutamyl-tRNA(glu) + 13 L-histidyl-tRNA(his) + 22 L-isoleucyl-tRNA(ile) + 51 L-leucyl-tRNA(leu) + 29 L-lysyl-tRNA(lys) + 9 L-methionyl-tRNA(met) + 21 L-phenylalanyl-tRNA(phe) + 33 L-prolyl-tRNA(pro) + 38 L-seryl-tRNA(ser) + 36 L-threonyl-tRNA(thr) + 14 L-tryptophanyl-tRNA(trp) + 21 L-tyrosyl-tRNA(tyr) + 37 L-valyl-tRNA(val) => 1866 ADP + 2475 H+ + 1866 Pi + prothrombin + 42 tRNA(ala) + 44 tRNA(arg) + 25 tRNA(asn) + 35 tRNA(asp) + 26 tRNA(cys) + 26 tRNA(gln) + 51 tRNA(glu) + 49 tRNA(gly) + 13 tRNA(his) + 22 tRNA(ile) + 51 tRNA(leu) + 29 tRNA(lys) + 9 tRNA(met) + 21 tRNA(phe) + 33 tRNA(pro) + 38 tRNA(ser) + 36 tRNA(thr) + 14 tRNA(trp) + 21 tRNA(tyr) + 37 tRNA(val)  (cytosol)
   Genes: F2 Closed in the default model.

14. MAR05164
   2094 ATP + 52 glycyl-tRNA(gly) + 2095 H2O + 61 L-alanyl-tRNA(ala) + 27 L-arginyl-tRNA(arg) + 34 L-asparaginyl-tRNA(asn) + 45 L-aspartyl-tRNA(asp) + 40 L-cysteinyl-tRNA(cys) + 17 L-glutaminyl-tRNA(gln) + 42 L-glutamyl-tRNA(glu) + 19 L-histidyl-tRNA(his) + 15 L-isoleucyl-tRNA(ile) + 65 L-leucyl-tRNA(leu) + 58 L-lysyl-tRNA(lys) + 10 L-methionyl-tRNA(met) + 28 L-phenylalanyl-tRNA(phe) + 32 L-prolyl-tRNA(pro) + 41 L-seryl-tRNA(ser) + 30 L-threonyl-tRNA(thr) + 8 L-tryptophanyl-tRNA(trp) + 26 L-tyrosyl-tRNA(tyr) + 48 L-valyl-tRNA(val) => MAM00186c + 2094 ADP + 2790 H+ + 2094 Pi + 61 tRNA(ala) + 27 tRNA(arg) + 34 tRNA(asn) + 45 tRNA(asp) + 40 tRNA(cys) + 17 tRNA(gln) + 42 tRNA(glu) + 52 tRNA(gly) + 19 tRNA(his) + 15 tRNA(ile) + 65 tRNA(leu) + 58 tRNA(lys) + 10 tRNA(met) + 28 tRNA(phe) + 32 tRNA(pro) + 41 tRNA(ser) + 30 tRNA(thr) + 8 tRNA(trp) + 26 tRNA(tyr) + 48 tRNA(val)  (cytosol)
   Genes: TFRC

15. MAR05165
   951 ATP + 18 glycyl-tRNA(gly) + 952 H2O + 39 L-alanyl-tRNA(ala) + 34 L-arginyl-tRNA(arg) + L-asparaginyl-tRNA(asn) + 11 L-aspartyl-tRNA(asp) + 2 L-cysteinyl-tRNA(cys) + 32 L-glutaminyl-tRNA(gln) + 40 L-glutamyl-tRNA(glu) + 2 L-histidyl-tRNA(his) + 2 L-isoleucyl-tRNA(ile) + 41 L-leucyl-tRNA(leu) + 13 L-lysyl-tRNA(lys) + 8 L-methionyl-tRNA(met) + 4 L-phenylalanyl-tRNA(phe) + 8 L-prolyl-tRNA(pro) + 14 L-seryl-tRNA(ser) + 12 L-threonyl-tRNA(thr) + 8 L-tryptophanyl-tRNA(trp) + 4 L-tyrosyl-tRNA(tyr) + 24 L-valyl-tRNA(val) => 951 ADP + apoE + 1264 H+ + 951 Pi + 39 tRNA(ala) + 34 tRNA(arg) + tRNA(asn) + 11 tRNA(asp) + 2 tRNA(cys) + 32 tRNA(gln) + 40 tRNA(glu) + 18 tRNA(gly) + 2 tRNA(his) + 2 tRNA(ile) + 41 tRNA(leu) + 13 tRNA(lys) + 8 tRNA(met) + 4 tRNA(phe) + 8 tRNA(pro) + 14 tRNA(ser) + 12 tRNA(thr) + 8 tRNA(trp) + 4 tRNA(tyr) + 24 tRNA(val)  (cytosol)
   Genes: APOE Closed in the default model.

16. MAR05166, EC 3.4.24.19
   801 ATP + 11 glycyl-tRNA(gly) + 802 H2O + 23 L-alanyl-tRNA(ala) + 17 L-arginyl-tRNA(arg) + 5 L-asparaginyl-tRNA(asn) + 16 L-aspartyl-tRNA(asp) + 19 L-glutaminyl-tRNA(gln) + 30 L-glutamyl-tRNA(glu) + 6 L-histidyl-tRNA(his) + 41 L-leucyl-tRNA(leu) + 22 L-lysyl-tRNA(lys) + 4 L-methionyl-tRNA(met) + 8 L-phenylalanyl-tRNA(phe) + 10 L-prolyl-tRNA(pro) + 16 L-seryl-tRNA(ser) + 12 L-threonyl-tRNA(thr) + 5 L-tryptophanyl-tRNA(trp) + 7 L-tyrosyl-tRNA(tyr) + 15 L-valyl-tRNA(val) => 801 ADP + apoA1 + 1061 H+ + 801 Pi + 23 tRNA(ala) + 17 tRNA(arg) + 5 tRNA(asn) + 16 tRNA(asp) + 19 tRNA(gln) + 30 tRNA(glu) + 11 tRNA(gly) + 6 tRNA(his) + 41 tRNA(leu) + 22 tRNA(lys) + 4 tRNA(met) + 8 tRNA(phe) + 10 tRNA(pro) + 16 tRNA(ser) + 12 tRNA(thr) + 5 tRNA(trp) + 7 tRNA(tyr) + 15 tRNA(val)  (cytosol)
   Genes: BMP1 Closed in the default model.

17. MAR05167
   315 ATP + 5 glycyl-tRNA(gly) + 316 H2O + 8 L-alanyl-tRNA(ala) + 3 L-asparaginyl-tRNA(asn) + 7 L-aspartyl-tRNA(asp) + 5 L-cysteinyl-tRNA(cys) + 5 L-glutaminyl-tRNA(gln) + 10 L-glutamyl-tRNA(glu) + L-histidyl-tRNA(his) + 4 L-isoleucyl-tRNA(ile) + 6 L-leucyl-tRNA(leu) + 12 L-lysyl-tRNA(lys) + 3 L-methionyl-tRNA(met) + 9 L-phenylalanyl-tRNA(phe) + 3 L-prolyl-tRNA(pro) + 7 L-seryl-tRNA(ser) + 4 L-threonyl-tRNA(thr) + L-tryptophanyl-tRNA(trp) + L-tyrosyl-tRNA(tyr) + 11 L-valyl-tRNA(val) => 315 ADP + 415 H+ + 315 Pi + thioredoxin + 8 tRNA(ala) + 3 tRNA(asn) + 7 tRNA(asp) + 5 tRNA(cys) + 5 tRNA(gln) + 10 tRNA(glu) + 5 tRNA(gly) + tRNA(his) + 4 tRNA(ile) + 6 tRNA(leu) + 12 tRNA(lys) + 3 tRNA(met) + 9 tRNA(phe) + 3 tRNA(pro) + 7 tRNA(ser) + 4 tRNA(thr) + tRNA(trp) + tRNA(tyr) + 11 tRNA(val)  (cytosol)
   Evidence: PMID 14702039, 15164053, 16097034, 1874447, 1998498, 2176490, 2785919, 3170595 Closed in the default model.

18. MAR05168
   498 ATP + 10 glycyl-tRNA(gly) + 499 H2O + 11 L-alanyl-tRNA(ala) + 9 L-arginyl-tRNA(arg) + 4 L-asparaginyl-tRNA(asn) + 12 L-aspartyl-tRNA(asp) + 3 L-cysteinyl-tRNA(cys) + 10 L-glutaminyl-tRNA(gln) + 6 L-glutamyl-tRNA(glu) + 3 L-histidyl-tRNA(his) + 9 L-isoleucyl-tRNA(ile) + 15 L-leucyl-tRNA(leu) + 11 L-lysyl-tRNA(lys) + 4 L-methionyl-tRNA(met) + 6 L-phenylalanyl-tRNA(phe) + 12 L-prolyl-tRNA(pro) + 8 L-seryl-tRNA(ser) + 12 L-threonyl-tRNA(thr) + 2 L-tryptophanyl-tRNA(trp) + 2 L-tyrosyl-tRNA(tyr) + 17 L-valyl-tRNA(val) => 498 ADP + 666 H+ + mitothioredoxin + 498 Pi + 11 tRNA(ala) + 9 tRNA(arg) + 4 tRNA(asn) + 12 tRNA(asp) + 3 tRNA(cys) + 10 tRNA(gln) + 6 tRNA(glu) + 10 tRNA(gly) + 3 tRNA(his) + 9 tRNA(ile) + 15 tRNA(leu) + 11 tRNA(lys) + 4 tRNA(met) + 6 tRNA(phe) + 12 tRNA(pro) + 8 tRNA(ser) + 12 tRNA(thr) + 2 tRNA(trp) + 2 tRNA(tyr) + 17 tRNA(val)  (cytosol)
   Evidence: PMID 10591208, 12032145, 12080052, 15461802, 15489334, 16195549 Closed in the default model.

19. MAR05169
   855 ATP + 21 glycyl-tRNA(gly) + 856 H2O + 21 L-alanyl-tRNA(ala) + 20 L-arginyl-tRNA(arg) + 11 L-asparaginyl-tRNA(asn) + 10 L-aspartyl-tRNA(asp) + 5 L-cysteinyl-tRNA(cys) + 17 L-glutaminyl-tRNA(gln) + 22 L-glutamyl-tRNA(glu) + 6 L-histidyl-tRNA(his) + 10 L-isoleucyl-tRNA(ile) + 31 L-leucyl-tRNA(leu) + 19 L-lysyl-tRNA(lys) + 12 L-methionyl-tRNA(met) + 6 L-phenylalanyl-tRNA(phe) + 12 L-prolyl-tRNA(pro) + 20 L-seryl-tRNA(ser) + 12 L-threonyl-tRNA(thr) + 5 L-tryptophanyl-tRNA(trp) + 4 L-tyrosyl-tRNA(tyr) + 21 L-valyl-tRNA(val) => 855 ADP + 1147 H+ + 855 Pi + STAR + 21 tRNA(ala) + 20 tRNA(arg) + 11 tRNA(asn) + 10 tRNA(asp) + 5 tRNA(cys) + 17 tRNA(gln) + 22 tRNA(glu) + 21 tRNA(gly) + 6 tRNA(his) + 10 tRNA(ile) + 31 tRNA(leu) + 19 tRNA(lys) + 12 tRNA(met) + 6 tRNA(phe) + 12 tRNA(pro) + 20 tRNA(ser) + 12 tRNA(thr) + 5 tRNA(trp) + 4 tRNA(tyr) + 21 tRNA(val)  (cytosol) Closed in the default model.

20. MAR05170
   579 ATP + 13 glycyl-tRNA(gly) + 580 H2O + 10 L-alanyl-tRNA(ala) + 4 L-arginyl-tRNA(arg) + 3 L-asparaginyl-tRNA(asn) + 9 L-aspartyl-tRNA(asp) + 8 L-cysteinyl-tRNA(cys) + 4 L-glutaminyl-tRNA(gln) + 11 L-glutamyl-tRNA(glu) + 3 L-histidyl-tRNA(his) + 12 L-isoleucyl-tRNA(ile) + 28 L-leucyl-tRNA(leu) + 11 L-lysyl-tRNA(lys) + 4 L-methionyl-tRNA(met) + 5 L-phenylalanyl-tRNA(phe) + 19 L-prolyl-tRNA(pro) + 20 L-seryl-tRNA(ser) + 10 L-threonyl-tRNA(thr) + 3 L-tryptophanyl-tRNA(trp) + 4 L-tyrosyl-tRNA(tyr) + 12 L-valyl-tRNA(val) => 579 ADP + GM2A + 767 H+ + 579 Pi + 10 tRNA(ala) + 4 tRNA(arg) + 3 tRNA(asn) + 9 tRNA(asp) + 8 tRNA(cys) + 4 tRNA(gln) + 11 tRNA(glu) + 13 tRNA(gly) + 3 tRNA(his) + 12 tRNA(ile) + 28 tRNA(leu) + 11 tRNA(lys) + 4 tRNA(met) + 5 tRNA(phe) + 19 tRNA(pro) + 20 tRNA(ser) + 10 tRNA(thr) + 3 tRNA(trp) + 4 tRNA(tyr) + 12 tRNA(val)  (cytosol) Closed in the default model.

21. MAR05171
   975 ATP + 28 glycyl-tRNA(gly) + 976 H2O + 38 L-alanyl-tRNA(ala) + 23 L-arginyl-tRNA(arg) + 5 L-asparaginyl-tRNA(asn) + 14 L-aspartyl-tRNA(asp) + 6 L-cysteinyl-tRNA(cys) + 7 L-glutaminyl-tRNA(gln) + 15 L-glutamyl-tRNA(glu) + 10 L-histidyl-tRNA(his) + 6 L-isoleucyl-tRNA(ile) + 37 L-leucyl-tRNA(leu) + 14 L-lysyl-tRNA(lys) + 14 L-methionyl-tRNA(met) + 10 L-phenylalanyl-tRNA(phe) + 26 L-prolyl-tRNA(pro) + 25 L-seryl-tRNA(ser) + 10 L-threonyl-tRNA(thr) + 3 L-tryptophanyl-tRNA(trp) + 14 L-tyrosyl-tRNA(tyr) + 20 L-valyl-tRNA(val) => 975 ADP + apocytochrome-C + 1308 H+ + 975 Pi + 38 tRNA(ala) + 23 tRNA(arg) + 5 tRNA(asn) + 14 tRNA(asp) + 6 tRNA(cys) + 7 tRNA(gln) + 15 tRNA(glu) + 28 tRNA(gly) + 10 tRNA(his) + 6 tRNA(ile) + 37 tRNA(leu) + 14 tRNA(lys) + 14 tRNA(met) + 10 tRNA(phe) + 26 tRNA(pro) + 25 tRNA(ser) + 10 tRNA(thr) + 3 tRNA(trp) + 14 tRNA(tyr) + 20 tRNA(val)  (cytosol) Closed in the default model.

22. MAR05172
   1050 ATP + 18 glycyl-tRNA(gly) + 1051 H2O + 22 L-alanyl-tRNA(ala) + 12 L-arginyl-tRNA(arg) + 12 L-asparaginyl-tRNA(asn) + 26 L-aspartyl-tRNA(asp) + 6 L-cysteinyl-tRNA(cys) + 14 L-glutaminyl-tRNA(gln) + 15 L-glutamyl-tRNA(glu) + 9 L-histidyl-tRNA(his) + 12 L-isoleucyl-tRNA(ile) + 39 L-leucyl-tRNA(leu) + 18 L-lysyl-tRNA(lys) + 8 L-methionyl-tRNA(met) + 20 L-phenylalanyl-tRNA(phe) + 15 L-prolyl-tRNA(pro) + 31 L-seryl-tRNA(ser) + 25 L-threonyl-tRNA(thr) + 7 L-tryptophanyl-tRNA(trp) + 13 L-tyrosyl-tRNA(tyr) + 28 L-valyl-tRNA(val) => 1050 ADP + glycogenin + 1389 H+ + 1050 Pi + 22 tRNA(ala) + 12 tRNA(arg) + 12 tRNA(asn) + 26 tRNA(asp) + 6 tRNA(cys) + 14 tRNA(gln) + 15 tRNA(glu) + 18 tRNA(gly) + 9 tRNA(his) + 12 tRNA(ile) + 39 tRNA(leu) + 18 tRNA(lys) + 8 tRNA(met) + 20 tRNA(phe) + 15 tRNA(pro) + 31 tRNA(ser) + 25 tRNA(thr) + 7 tRNA(trp) + 13 tRNA(tyr) + 28 tRNA(val)  (cytosol)
   Evidence: PMID 10395894, 10721716, 15489334, 8602861, 8661012 Closed in the default model.

23. MAR05174
   1425 ATP + 32 glycyl-tRNA(gly) + 1426 H2O + 34 L-alanyl-tRNA(ala) + 22 L-arginyl-tRNA(arg) + 20 L-asparaginyl-tRNA(asn) + 22 L-aspartyl-tRNA(asp) + 10 L-cysteinyl-tRNA(cys) + 13 L-glutaminyl-tRNA(gln) + 31 L-glutamyl-tRNA(glu) + 16 L-histidyl-tRNA(his) + 25 L-isoleucyl-tRNA(ile) + 38 L-leucyl-tRNA(leu) + 35 L-lysyl-tRNA(lys) + 7 L-methionyl-tRNA(met) + 21 L-phenylalanyl-tRNA(phe) + 20 L-prolyl-tRNA(pro) + 43 L-seryl-tRNA(ser) + 25 L-threonyl-tRNA(thr) + 9 L-tryptophanyl-tRNA(trp) + 17 L-tyrosyl-tRNA(tyr) + 35 L-valyl-tRNA(val) => 1425 ADP + 1904 H+ + LPL + 1425 Pi + 34 tRNA(ala) + 22 tRNA(arg) + 20 tRNA(asn) + 22 tRNA(asp) + 10 tRNA(cys) + 13 tRNA(gln) + 31 tRNA(glu) + 32 tRNA(gly) + 16 tRNA(his) + 25 tRNA(ile) + 38 tRNA(leu) + 35 tRNA(lys) + 7 tRNA(met) + 21 tRNA(phe) + 20 tRNA(pro) + 43 tRNA(ser) + 25 tRNA(thr) + 9 tRNA(trp) + 17 tRNA(tyr) + 35 tRNA(val)  (cytosol) Closed in the default model.

24. PROTEIN_BS
   0.6 alanine + 0.377 arginine + 0.2881 asparagine + 0.359 aspartate + 0.145 cysteine + 0.386 glutamate + 0.322 glutamine + 0.538 glycine + 0.143 histidine + 0.324 isoleucine + 0.564 leucine + 0.57 lysine + 0.138 methionine + 0.219 phenylalanine + 0.313 proline + 0.43 serine + 0.386 threonine + 0.044 tryptophan + 0.182 tyrosine + 0.416 valine => [protein]  (cytosol) Closed in the default model.

Genes: ALB, SERPINA3, SERPINA1, APOB, APOC1, APOC2, APOC3, FGA, PLG, F2, TFRC, APOE, BMP1

Subsystem: Protein assembly